One subsystem of Path2Models BMID000000140559, a genome-scale metabolic model of Gordonia bronchialis (strain ATCC 25592 / DSM 43247 / JCM 3198 / NCTC 10667): 4 reactions and 2 genes.
The model assigns no subsystems; reactions are grouped by the KEGG pathway of their KEGG reaction, so a group may be only a fragment of its pathway. Arrows are two-way because the pipeline did not curate directions.

1. 17alpha-Hydroxypregnenolone:NAD+ 3-oxidoreductase, EC 1.1.1.145, 5.3.3.1
   H(+) + NADH(2-) + 17alpha-hydroxyprogesterone <-> 17alpha-hydroxypregnenolone + NAD(+)  (intracellular)
   Genes: Gbro_4817

2. 3beta-Hydroxyandrost-5-en-17-one:NAD+ 3-oxidoreductase/delta5-delta-4 isomerase, EC 1.1.1.145, 5.3.3.1
   H(+) + NADH(2-) + androstenedione <-> dehydroepiandrosterone + NAD(+)  (intracellular)
   Genes: Gbro_4817

3. Pregnenolone:NAD+ 3-oxidoreductase, EC 1.1.1.145, 1.1.1.51, 5.3.3.1
   H(+) + NADH(2-) + progesterone <-> pregnenolone + NAD(+)  (intracellular)
   Genes: Gbro_4817

4. Pregnanediol:NAD+ oxidoreductase, EC 1.1.1.53
   H(+) + NADH(2-) + 3beta-hydroxy-5beta-pregnan-20-one <-> Pregnanediol + NAD(+)  (intracellular)
   Genes: Gbro_2728

Subsystem: Steroid hormone biosynthesis